Lactobacillus apis strain R-53131 (Tjmoutinho/Lactobacillus): Sphingolipid metabolism
Organism: Lactobacillus apis
3 reactions and 4 genes.
The model file names no subsystems; reactions are grouped by the subsystem or pathway that their identifiers have in BiGG, VMH, KEGG or MetaCyc, so a group may be only a fragment of its pathway.

reaction | equation | compartment | EC | gene rule | PMID
Sphingomyelin cholinephosphohydrolase | H2O + Sphingomyelin ⇌ H+ + Ceramide + Phosphocholine | cytosol | 3.1.4.12 | 303541_._4_._peg_._378 | -
Digalactosylceramide galactohydrolase | H2O + Digalactosylceramide ⇌ Galactose + Cerebroside | cytosol | 3.2.1.22 | 303541_._4_._peg_._1205 | -
Acylneuraminyl hydrolase | Neu5Ac + Cerebroside ⇌ H2O + GM4 | cytosol | 3.2.1.18 | 303541_._4_._peg_._1468 or 303541_._4_._peg_._491 | -